# Alanine, aspartate and glutamate metabolism - Erythrobacter sp. SDW2
KEGG pathway erys00250
Organism: Erythrobacter sp. SDW2 (Prokaryotes > Bacteria > Alphaproteobacteria > Erythrobacter)
Projected from a reference pathway through KEGG orthologs, so not all of it need apply to this organism.
Only part of this genome's gene assignments is listed here.
Class: Metabolism > Amino acid metabolism

[Reactions]
- Succinate semialdehyde => Succinate. Succinate semialdehyde + NAD+ + H2O <=> Succinate + NADH + H+ (R00713, EC 1.2.1.16). Catalysed by succinate-semialdehyde dehydrogenase / glutarate-semialdehyde dehydrogenase: LY632_04240.
- Succinate semialdehyde => Succinate. Succinate semialdehyde + NADP+ + H2O <=> Succinate + NADPH + H+ (R00714, EC 1.2.1.16, 1.2.1.79). Catalysed by succinate-semialdehyde dehydrogenase / glutarate-semialdehyde dehydrogenase: LY632_04240.
- L-Glutamate <=> Ammonia + 2-Oxoglutarate. L-Glutamate + NAD+ + H2O <=> 2-Oxoglutarate + Ammonia + NADH + H+ (R00243, EC 1.4.1.2). Catalysed by glutamate dehydrogenase: LY632_02040.
- L-Glutamate <=> Ammonia + 2-Oxoglutarate. L-Glutamate + NADP+ + H2O <=> 2-Oxoglutarate + Ammonia + NADPH + H+ (R00248, EC 1.4.1.13). Catalysed by glutamate synthase (NADPH) large chain: gltB (LY632_03490).
- L-Glutamine + 2-Oxoglutarate => L-Glutamate. 2 L-Glutamate + NADP+ <=> L-Glutamine + 2-Oxoglutarate + NADPH + H+ (R00114, EC 1.4.1.13). Catalysed by glutamate synthase (NADPH) large chain: gltB.
- L-Glutamate => L-Glutamine. ATP + L-Glutamate + Ammonia <=> ADP + Orthophosphate + L-Glutamine (R00253, EC 6.3.1.2). Catalysed by glutamine synthetase: glnA (LY632_12585).
- L-Glutamine => Ammonia + L-Glutamate. L-Glutamine + H2O <=> L-Glutamate + Ammonia (R00256, EC 3.5.1.2, 6.3.5.5). Catalysed by carbamoyl-phosphate synthase large subunit: carB (LY632_09060); carbamoyl-phosphate synthase small subunit: carA (LY632_09070); phosphoribosylformylglycinamidine synthase subunit PurQ / glutaminase: purQ (LY632_11780).
- L-Glutamine => Carbamoyl phosphate. 2 ATP + L-Glutamine + HCO3- + H2O <=> 2 ADP + Orthophosphate + L-Glutamate + Carbamoyl phosphate (R00575, EC 6.3.5.5). Catalysed by carbamoyl-phosphate synthase large subunit: carB; carbamoyl-phosphate synthase small subunit: carA.
- L-Glutamine => D-Glucosamine 6-phosphate. L-Glutamine + D-Fructose 6-phosphate <=> L-Glutamate + D-Glucosamine 6-phosphate (R00768, EC 2.6.1.16). Catalysed by glutamine---fructose-6-phosphate transaminase (isomerizing): glmS (LY632_11790).
- L-Glutamine => 5-Phosphoribosylamine. 5-Phosphoribosylamine + Diphosphate + L-Glutamate <=> L-Glutamine + 5-Phospho-alpha-D-ribose 1-diphosphate + H2O (R01072, EC 2.4.2.14). Catalysed by amidophosphoribosyltransferase: purF (LY632_07785).
- (S)-1-Pyrroline-5-carboxylate <=> L-Glutamate. (S)-1-Pyrroline-5-carboxylate + NAD+ + 2 H2O <=> L-Glutamate + NADH + H+ (R00707, EC 1.2.1.88). Catalysed by RHH-type transcriptional regulator, proline utilization regulon repressor / proline dehydrogenase / delta 1-pyrroline-5-carboxylate dehydrogenase: putA (LY632_04145).
- (S)-1-Pyrroline-5-carboxylate <=> L-Glutamate. (S)-1-Pyrroline-5-carboxylate + NADP+ + 2 H2O <=> L-Glutamate + NADPH + H+ (R00708, EC 1.2.1.88). Catalysed by RHH-type transcriptional regulator, proline utilization regulon repressor / proline dehydrogenase / delta 1-pyrroline-5-carboxylate dehydrogenase: putA.
- Pyruvate => L-Alanine. L-Alanine + NAD+ + H2O <=> Pyruvate + Ammonia + NADH + H+ (R00396, EC 1.4.1.1). Catalysed by alanine dehydrogenase: ald (LY632_03740).
- L-Aspartate => Oxaloacetate. L-Aspartate + H2O + Oxygen <=> Oxaloacetate + Ammonia + Hydrogen peroxide (R00357, EC 1.4.3.16). Catalysed by L-aspartate oxidase: nadB (LY632_03980).
- L-Asparagine => L-Aspartate. L-Asparagine + H2O <=> L-Aspartate + Ammonia (R00485, EC 3.5.1.1). Catalysed by L-asparaginase / beta-aspartyl-peptidase: LY632_14080.
- L-Aspartate <=> L-Asparagine. ATP + L-Aspartate + L-Glutamine + H2O <=> AMP + Diphosphate + L-Asparagine + L-Glutamate (R00578, EC 6.3.5.4). Catalysed by asparagine synthase (glutamine-hydrolysing): LY632_07980.
- N6-(1,2-Dicarboxyethyl)-AMP => Fumarate. N6-(1,2-Dicarboxyethyl)-AMP <=> Fumarate + AMP (R01083, EC 4.3.2.2). Catalysed by adenylosuccinate lyase: purB (LY632_07225).
- L-Aspartate => N-(L-Arginino)succinate. ATP + L-Citrulline + L-Aspartate <=> AMP + Diphosphate + N-(L-Arginino)succinate (R01954, EC 6.3.4.5). Catalysed by argininosuccinate synthase: LY632_06945.
- N-(L-Arginino)succinate => Fumarate. N-(L-Arginino)succinate <=> Fumarate + L-Arginine (R01086, EC 4.3.2.1). Catalysed by argininosuccinate lyase: argH (LY632_12165).
